One subsystem of Path2Models BMID000000142615, a genome-scale metabolic model of Eubacterium rectale M104/1: 10 reactions and 9 genes.
The model assigns no subsystems; reactions are grouped by the KEGG pathway of their KEGG reaction, so a group may be only a fragment of its pathway. Arrows are two-way because the pipeline did not curate directions.

- Thiamin triphosphate + ADP ⇌ ATP + Thiamine diphosphate in the intracellular. ATP:thiamine-diphosphate phosphotransferase (EC 2.7.4.15, 2.7.6.2), encoded by ERE_06160. KEGG R00616.
- H(+) + AMP + Thiamine diphosphate ⇌ ATP + Thiamine in the intracellular. ATP:thiamine diphosphotransferase (EC 2.7.6.2), encoded by ERE_06160. KEGG R00619.
- Thiamin triphosphate + H2O ⇌ H(+) + Thiamine diphosphate + phosphate in the intracellular. Thiamin-triphosphate phosphohydrolase (EC 3.6.1.28), encoded by ERE_06160. KEGG R00618.
- L-cysteine zwitterion + [Enzyme]-cysteine ⇌ L-alanine zwitterion + [Enzyme]-S-sulfanylcysteine in the intracellular. L-cysteine:[ThiI] sulfurtransferase (EC 2.8.1.7), encoded by ERE_04980 or ERE_29160. KEGG R07460.
- [Enzyme]-S-sulfanylcysteine + C15813 ⇌ C15814 in the intracellular. R07461, encoded by ERE_29150. KEGG R07461.
- 2-Methyl-4-amino-5-hydroxymethylpyrimidine diphosphate + ADP ⇌ ATP + 4-amino-2-methyl-5-phosphonatomethylpyrimidine(2-) in the intracellular. ATP:4-amino-2-methyl-5-phosphomethylpyrimidine phosphotransferase (EC 2.7.4.7), encoded by ERE_08020. KEGG R04509.
- H(+) + ADP + 4-amino-2-methyl-5-phosphonatomethylpyrimidine(2-) ⇌ ATP + 4-amino-5-hydroxymethyl-2-methylpyrimidine in the intracellular. ATP:4-amino-5-hydroxymethyl-2-methylpyrimidine 5-phosphotransferase (EC 2.7.1.49), encoded by ERE_08020. KEGG R03471.
- 4-amino-5-hydroxymethyl-2-methylpyrimidine ⇌ 5-amino-1-(5-phosphonato-D-ribosyl)imidazol-3-ium in the intracellular. R03472, encoded by ERE_08010. KEGG R03472.
- H(+) + 2-Methyl-4-amino-5-hydroxymethylpyrimidine diphosphate + 4-methyl-5-(2-phosphonatooxyethyl)thiazole(2-) ⇌ diphosphate(3-) + thiamine(1+) monophosphate(2-) in the intracellular. 2-methyl-4-amino-5-hydroxymethylpyrimidine-diphosphate:4-methyl-5-(2-phosphoethyl)-thiazole 2-methyl-4-aminopyridine-5-methenyltransferase (EC 2.5.1.3), encoded by ERE_04330 or ERE_08030. KEGG R03223.
- H(+) + pyruvate + D-glyceraldehyde 3-phosphate ⇌ CO(2) + 1-deoxy-D-xylulose 5-phosphate(2-) in the intracellular. 1-Deoxy-D-xylulose-5-phosphate pyruvate-lyase (carboxylating) (EC 2.2.1.7), encoded by ERE_31070. KEGG R05636.

Genes: ERE_06160, ERE_29150, ERE_04980, ERE_29160, ERE_08010, ERE_08020, ERE_04330, ERE_08030, ERE_31070

Subsystem: Thiamine metabolism